pairedModel_B2R09_Kbase.sbml_I3M17_Kbase (ashi198/FBA_analysis): Reactions with no subsystem (part 14 of 14)
Organism: an organism or community that the file does not name
1921 reactions.

1782. 3R 3 Hydroxybutanoyl acyl carrier protein hydro lyase (I3M17_Kbase.sbml_R_rxn05330_c0)
   D 3 Hydroxyhexanoyl acp <=> H2O + 2E Hexenoyl acp  (cytosol_0)
   Note: PROTEIN_ASSOCIATION:(I3M17.fsa_assembly.RAST.CDS.1107 or I3M17.fsa_assembly.RAST.CDS.2049)

1783. Propionyladenylate CoA propionyltransferase (I3M17_Kbase.sbml_R_rxn00675_c0)
   CoA + Propionyladenylate => H plus + AMP + Propionyl CoA  (cytosol_0)
   Note: PROTEIN_ASSOCIATION:I3M17.fsa_assembly.RAST.CDS.2429

1784. R06063 (I3M17_Kbase.sbml_R_rxn04132_c0)
   H2O + 5 Hydroxyisourate => H plus + CO2 + R Allantoin  (cytosol_0)
   Note: PROTEIN_ASSOCIATION:Unknown

1785. nitric oxide NADPH2 oxygen oxidoreductase (I3M17_Kbase.sbml_R_rxn03990_c0)
   NADH + 2 O2 + 2 NO => H plus + NAD + 2 Nitrate  (cytosol_0)
   Note: PROTEIN_ASSOCIATION:I3M17.fsa_assembly.RAST.CDS.1944

1786. Palmitate CoA ligase AMP forming (I3M17_Kbase.sbml_R_rxn00947_c0)
   CoA + ATP + Palmitate => PPi + H plus + AMP + Palmitoyl CoA  (cytosol_0)
   Note: PROTEIN_ASSOCIATION:I3M17.fsa_assembly.RAST.CDS.1961

1787. S Hydroxyoctanoyl CoA hydro lyase (I3M17_Kbase.sbml_R_rxn03247_c0)
   S Hydroxyoctanoyl CoA <=> H2O + 2E Octenoyl CoA  (cytosol_0)
   Note: PROTEIN_ASSOCIATION:I3M17.fsa_assembly.RAST.CDS.823

1788. ATP GTP 3 diphosphotransferase (I3M17_Kbase.sbml_R_rxn00303_c0)
   ATP + GTP => 2 H plus + AMP + Guanosine 5 triphosphate 3 diphosphate  (cytosol_0)
   Note: PROTEIN_ASSOCIATION:I3M17.fsa_assembly.RAST.CDS.4907

1789. sn Glycero 3 phosphoethanolamine glycerophosphohydrolase (I3M17_Kbase.sbml_R_rxn01073_c0)
   H2O + Glycerophosphoethanolamine => H plus + Glycerol 3 phosphate + Aminoethanol  (cytosol_0)
   Note: PROTEIN_ASSOCIATION:(I3M17.fsa_assembly.RAST.CDS.3989 or I3M17.fsa_assembly.RAST.CDS.1080 or I3M17.fsa_assembly.RAST.CDS.1231 or I3M17.fsa_assembly.RAST.CDS.1331)

1790. ATP diphosphate lyase cyclizing 3 5 cyclic AMP forming (I3M17_Kbase.sbml_R_rxn00065_c0)
   ATP => PPi + H plus + cAMP  (cytosol_0)
   Note: PROTEIN_ASSOCIATION:(I3M17.fsa_assembly.RAST.CDS.1634 or I3M17.fsa_assembly.RAST.CDS.4765 or I3M17.fsa_assembly.RAST.CDS.1815 or I3M17.fsa_assembly.RAST.CDS.2367)

1791. O Phospho 4 hydroxy L threonine phospho lyase adding water (I3M17_Kbase.sbml_R_rxn03446_c0)
   H2O + 4 Phosphonooxy threonine => Phosphate + 4 Hydroxy L threonine  (cytosol_0)
   Note: PROTEIN_ASSOCIATION:I3M17.fsa_assembly.RAST.CDS.921

1792. D altronate hydro lyase 2 dehydro 3 deoxy D gluconate forming (I3M17_Kbase.sbml_R_rxn01122_c0)
   D Altronate => H2O + 2 keto 3 deoxygluconate  (cytosol_0)
   Note: PROTEIN_ASSOCIATION:I3M17.fsa_assembly.RAST.CDS.3641

1793. ATP 2 dehydro 3 deoxy D gluconate 6 phosphotransferase (I3M17_Kbase.sbml_R_rxn01123_c0)
   ATP + 2 keto 3 deoxygluconate => H plus + ADP + 2 Keto 3 deoxy 6 phosphogluconate  (cytosol_0)
   Note: PROTEIN_ASSOCIATION:I3M17.fsa_assembly.RAST.CDS.126

1794. 2 dehydro 3 deoxy D gluconate 6 phosphate D glyceraldehyde 3 phosphate lyase (I3M17_Kbase.sbml_R_rxn03884_c0)
   2 Keto 3 deoxy 6 phosphogluconate => Pyruvate + Glyceraldehyde3 phosphate  (cytosol_0)
   Note: PROTEIN_ASSOCIATION:(I3M17.fsa_assembly.RAST.CDS.124 or I3M17.fsa_assembly.RAST.CDS.474)

1795. ATP pantothenate 4 phosphotransferase (I3M17_Kbase.sbml_R_rxn03047_c0)
   ATP + N Pantothenoylcysteine => H plus + ADP + R 4 Phosphopantothenoyl L cysteine  (cytosol_0)
   Note: PROTEIN_ASSOCIATION:(I3M17.fsa_assembly.RAST.CDS.2251 or I3M17.fsa_assembly.RAST.CDS.2499)

1796. FACOAL140ISO (I3M17_Kbase.sbml_R_rxn05247_c0)
   CoA + ATP + fa1 => PPi + AMP + fa1coa  (cytosol_0)
   Note: PROTEIN_ASSOCIATION:I3M17.fsa_assembly.RAST.CDS.1961

1797. isotetradecanoyl lipoteichoic acid synthesis n24 linked glucose substituted (I3M17_Kbase.sbml_R_rxn10303_c0)
   24 UDP glucose + Isotetradecanoyllipoteichoic acid n24 linked unsubstituted <=> 24 UDP + Isotetradecanoyllipoteichoic acid n24 linked glucose substituted  (cytosol_0)
   Note: PROTEIN_ASSOCIATION:I3M17.fsa_assembly.RAST.CDS.2155

1798. cellobiose glucohydrolase (I3M17_Kbase.sbml_R_rxn00222_c0)
   H2O + CELB => 2 D Glucose  (cytosol_0)
   Note: PROTEIN_ASSOCIATION:I3M17.fsa_assembly.RAST.CDS.3659

1799. 3R 3 Hydroxybutanoyl acyl carrier protein hydro lyase (I3M17_Kbase.sbml_R_rxn05331_c0)
   D 3 Hydroxydodecanoyl acp <=> H2O + 2E Dodecenoyl acp  (cytosol_0)
   Note: PROTEIN_ASSOCIATION:(I3M17.fsa_assembly.RAST.CDS.1107 or I3M17.fsa_assembly.RAST.CDS.2049)

1800. ATP cobIalamin Co beta adenosyltransferase (I3M17_Kbase.sbml_R_rxn01084_c0)
   ATP + Cbl => Triphosphate + Calomide  (cytosol_0)
   Note: PROTEIN_ASSOCIATION:I3M17.fsa_assembly.RAST.CDS.2127

1801. chitobiose N acetylglucosaminohydrolase (I3M17_Kbase.sbml_R_rxn00016_c0)
   H2O + Chitobiose => 2 N Acetyl D glucosamine  (cytosol_0)
   Note: PROTEIN_ASSOCIATION:(I3M17.fsa_assembly.RAST.CDS.1055 or I3M17.fsa_assembly.RAST.CDS.1768)

1802. nitric oxide NADPH2 oxygen oxidoreductase (I3M17_Kbase.sbml_R_rxn03991_c0)
   NADPH + 2 O2 + 2 NO => H plus + NADP + 2 Nitrate  (cytosol_0)
   Note: PROTEIN_ASSOCIATION:I3M17.fsa_assembly.RAST.CDS.1944

1803. 4 Aminobutyraldehyde NAD plus oxidoreductase (I3M17_Kbase.sbml_R_rxn01459_c0)
   NADP + H2O + 4 Aminobutanal => 2 H plus + NADPH + GABA  (cytosol_0)
   Note: PROTEIN_ASSOCIATION:(I3M17.fsa_assembly.RAST.CDS.785 or I3M17.fsa_assembly.RAST.CDS.3724 or I3M17.fsa_assembly.RAST.CDS.481)

1804. FACOAL170ISO (I3M17_Kbase.sbml_R_rxn05252_c0)
   CoA + ATP + fa11 => PPi + AMP + fa11coa  (cytosol_0)
   Note: PROTEIN_ASSOCIATION:I3M17.fsa_assembly.RAST.CDS.1961

1805. GTP phosphohydrolase (I3M17_Kbase.sbml_R_rxn00241_c0)
   H2O + GTP => H plus + Phosphate + GDP  (cytosol_0)
   Note: PROTEIN_ASSOCIATION:I3M17.fsa_assembly.RAST.CDS.2753

1806. 4 methyl 3 hydroxy hexanoyl ACP hydro lyase (I3M17_Kbase.sbml_R_rxn05361_c0)
   4 methyl 3 hydroxy hexanoyl ACP <=> H2O + 4 methyl trans hex 2 enoyl ACP  (cytosol_0)
   Note: PROTEIN_ASSOCIATION:(I3M17.fsa_assembly.RAST.CDS.1107 or I3M17.fsa_assembly.RAST.CDS.2049)

1807. 4 aminobutanal NAD plus 1 oxidoreductase (I3M17_Kbase.sbml_R_rxn01851_c0)
   NAD + H2O + 4 Aminobutanal => 2 H plus + NADH + GABA  (cytosol_0)
   Note: PROTEIN_ASSOCIATION:(I3M17.fsa_assembly.RAST.CDS.3724 or I3M17.fsa_assembly.RAST.CDS.785 or I3M17.fsa_assembly.RAST.CDS.481)

1808. isohexadecanoyl lipoteichoic acid synthesis n24 linked glucose substituted (I3M17_Kbase.sbml_R_rxn10306_c0)
   24 UDP glucose + Isohexadecanoyllipoteichoic acid n24 linked unsubstituted <=> 24 UDP + Isohexadecanoyllipoteichoic acid n24 linked glucose substituted  (cytosol_0)
   Note: PROTEIN_ASSOCIATION:I3M17.fsa_assembly.RAST.CDS.2155

1809. FACOAL150ISO (I3M17_Kbase.sbml_R_rxn05249_c0)
   CoA + ATP + fa3 => PPi + AMP + fa3coa  (cytosol_0)
   Note: PROTEIN_ASSOCIATION:I3M17.fsa_assembly.RAST.CDS.1961

1810. D serine ammonia lyase (I3M17_Kbase.sbml_R_rxn00166_c0)
   D Serine => NH3 + Pyruvate  (cytosol_0)
   Note: PROTEIN_ASSOCIATION:I3M17.fsa_assembly.RAST.CDS.2222

1811. GTP diphosphohydrolase diphosphate forming (I3M17_Kbase.sbml_R_rxn00301_c0)
   H2O + GTP => PPi + 2 H plus + GMP  (cytosol_0)
   Note: PROTEIN_ASSOCIATION:I3M17.fsa_assembly.RAST.CDS.2218

1812. 3R 3 Hydroxypalmitoyl acyl carrier protein hydro lyase (I3M17_Kbase.sbml_R_rxn05332_c0)
   R 3 hydroxypalmitoyl acyl carrierprotein <=> H2O + 2E Hexadecenoyl acp  (cytosol_0)
   Note: PROTEIN_ASSOCIATION:(I3M17.fsa_assembly.RAST.CDS.2049 or I3M17.fsa_assembly.RAST.CDS.1107)

1813. murein D D endopeptidase murein4px4px4p periplasm (I3M17_Kbase.sbml_R_rxn08898_c0)
   H2O + three disacharide linked murein units tetrapeptide crosslinked tetrapeptide A2pm D ala tetrapeptide corsslinked tetrapeptide A2pm D ala middle of chain <=> three disacharide linked murein units tetrapeptide crosslinked tetrapeptide A2pm D ala one uncrosslinked tetrapaptide middle of chain  (cytosol_0)
   Note: PROTEIN_ASSOCIATION:(I3M17.fsa_assembly.RAST.CDS.2069 or I3M17.fsa_assembly.RAST.CDS.4927 or I3M17.fsa_assembly.RAST.CDS.2746 or I3M17.fsa_assembly.RAST.CDS.3058 or I3M17.fsa_assembly.RAST.CDS.293)

1814. L Rhamnose ketol isomerase (I3M17_Kbase.sbml_R_rxn01761_c0)
   L Rhamnose <=> L Rhamnulose  (cytosol_0)
   Note: PROTEIN_ASSOCIATION:I3M17.fsa_assembly.RAST.CDS.2456

1815. L Rhamnose ketol isomerase (I3M17_Kbase.sbml_R_rxn15337_c0)
   beta L Rhamnose <=> L Rhamnulose  (cytosol_0)
   Note: PROTEIN_ASSOCIATION:I3M17.fsa_assembly.RAST.CDS.2456

1816. L Rhamnose ketol isomerase (I3M17_Kbase.sbml_R_rxn15338_c0)
   alpha L Rhamnose <=> L Rhamnulose  (cytosol_0)
   Note: PROTEIN_ASSOCIATION:I3M17.fsa_assembly.RAST.CDS.2456

1817. S 3 Hydroxytetradecanoyl CoA hydro lyase (I3M17_Kbase.sbml_R_rxn03241_c0)
   S 3 Hydroxytetradecanoyl CoA <=> H2O + 2E Tetradecenoyl CoA  (cytosol_0)
   Note: PROTEIN_ASSOCIATION:I3M17.fsa_assembly.RAST.CDS.823

1818. RXN0 5074c (I3M17_Kbase.sbml_R_rxn09012_c0)
   H2O + XTP => H plus + Phosphate + XDP  (cytosol_0)
   Note: PROTEIN_ASSOCIATION:I3M17.fsa_assembly.RAST.CDS.2568

1819. ATP diphosphohydrolase diphosphate forming (I3M17_Kbase.sbml_R_rxn00063_c0)
   ATP + H2O => PPi + 2 H plus + AMP  (cytosol_0)
   Note: PROTEIN_ASSOCIATION:I3M17.fsa_assembly.RAST.CDS.2218

1820. D mannonate hydro lyase (I3M17_Kbase.sbml_R_rxn03885_c0)
   D Mannonate => H2O + 2 keto 3 deoxygluconate  (cytosol_0)
   Note: PROTEIN_ASSOCIATION:(I3M17.fsa_assembly.RAST.CDS.3639 or I3M17.fsa_assembly.RAST.CDS.168 or I3M17.fsa_assembly.RAST.CDS.1330)

1821. UDP glucose D glucose 6 phosphate 1 alpha D glucosyltransferase (I3M17_Kbase.sbml_R_rxn00605_c0)
   UDP glucose + D glucose 6 phosphate <=> UDP + Trehalose 6 phosphate  (cytosol_0)
   Note: PROTEIN_ASSOCIATION:I3M17.fsa_assembly.RAST.CDS.1787

1822. Trehalose 6 phosphate phosphohydrolase (I3M17_Kbase.sbml_R_rxn02004_c0)
   H2O + Trehalose 6 phosphate => Phosphate + TRHL  (cytosol_0)
   Note: PROTEIN_ASSOCIATION:I3M17.fsa_assembly.RAST.CDS.1787

1823. D Glucono 1 5 lactone lactonohydrolase (I3M17_Kbase.sbml_R_rxn01107_c0)
   H2O + Gluconolactone => H plus + GLCN  (cytosol_0)
   Note: PROTEIN_ASSOCIATION:(I3M17.fsa_assembly.RAST.CDS.2292 or I3M17.fsa_assembly.RAST.CDS.58 or I3M17.fsa_assembly.RAST.CDS.50 or I3M17.fsa_assembly.RAST.CDS.3730)

1824. D gluconate hydro lyase 2 dehydro 3 deoxy D gluconate forming (I3M17_Kbase.sbml_R_rxn01121_c0)
   GLCN => H2O + 2 keto 3 deoxygluconate  (cytosol_0)
   Note: PROTEIN_ASSOCIATION:(I3M17.fsa_assembly.RAST.CDS.172 or I3M17.fsa_assembly.RAST.CDS.2013 or I3M17.fsa_assembly.RAST.CDS.173 or I3M17.fsa_assembly.RAST.CDS.3877)

1825. ATP D Gluconate 6 phosphotransferase (I3M17_Kbase.sbml_R_rxn01275_c0)
   ATP + GLCN => H plus + ADP + 6 Phospho D gluconate  (cytosol_0)
   Note: PROTEIN_ASSOCIATION:I3M17.fsa_assembly.RAST.CDS.223

1826. ATP pantothenate 4 phosphotransferase (I3M17_Kbase.sbml_R_rxn02128_c0)
   ATP + Pantetheine => H plus + ADP + Phosphopantetheine  (cytosol_0)
   Note: PROTEIN_ASSOCIATION:(I3M17.fsa_assembly.RAST.CDS.2499 or I3M17.fsa_assembly.RAST.CDS.2251)

1827. R06064 (I3M17_Kbase.sbml_R_rxn04133_c0)
   H2O + 5 Hydroxyisourate => H plus + CO2 + Allantoin  (cytosol_0)
   Note: PROTEIN_ASSOCIATION:Unknown

1828. ATP dIDP phosphotransferase (I3M17_Kbase.sbml_R_rxn02517_c0)
   ATP + dIDP <=> ADP + dITP  (cytosol_0)
   Note: PROTEIN_ASSOCIATION:I3M17.fsa_assembly.RAST.CDS.2529

1829. 2 Deoxyinosine 5 triphosphate pyrophosphohydrolase (I3M17_Kbase.sbml_R_rxn02518_c0)
   H2O + dITP => PPi + 2 H plus + dIMP  (cytosol_0)
   Note: PROTEIN_ASSOCIATION:I3M17.fsa_assembly.RAST.CDS.4934

1830. 4 Nitrophenyl phosphate phosphohydrolase (I3M17_Kbase.sbml_R_rxn02166_c0)
   H2O + 4 Nitrophenyl phosphate => Phosphate + PNP  (cytosol_0)
   Note: PROTEIN_ASSOCIATION:(I3M17.fsa_assembly.RAST.CDS.2189 or I3M17.fsa_assembly.RAST.CDS.3981 or I3M17.fsa_assembly.RAST.CDS.3332 or I3M17.fsa_assembly.RAST.CDS.1342 or I3M17.fsa_assembly.RAST.CDS.1338)

1831. S dihydroorotate quinone oxidoreductase (I3M17_Kbase.sbml_R_rxn08335_c0)
   Ubiquinone 8 + S Dihydroorotate => Ubiquinol 8 + Orotate  (cytosol_0)
   Note: PROTEIN_ASSOCIATION:I3M17.fsa_assembly.RAST.CDS.3415

1832. 3 hydroxyacyl acyl carrier protein dehydratase n C14 1 (I3M17_Kbase.sbml_R_rxn07977_c0)
   R 3 hydroxy cis myristol 7 eoyl acyl carrier protein <=> H2O + trans 3 cis 7 myristoleoyl acyl carrier protein  (cytosol_0)
   Note: PROTEIN_ASSOCIATION:(I3M17.fsa_assembly.RAST.CDS.1107 or I3M17.fsa_assembly.RAST.CDS.2049)

1833. GTP 8 9 hydrolase (I3M17_Kbase.sbml_R_rxn00302_c0)
   H2O + GTP => Formamidopyrimidine nucleoside triphosphate  (cytosol_0)
   Note: PROTEIN_ASSOCIATION:(I3M17.fsa_assembly.RAST.CDS.2345 or I3M17.fsa_assembly.RAST.CDS.2104)

1834. stearoyl lipoteichoic acid synthesis n24 linked glucose substituted (I3M17_Kbase.sbml_R_rxn10300_c0)
   24 UDP glucose + Stearoyllipoteichoic acid n24 linked unsubstituted <=> 24 UDP + Stearoyllipoteichoic acid n24 linked glucose substituted  (cytosol_0)
   Note: PROTEIN_ASSOCIATION:I3M17.fsa_assembly.RAST.CDS.2155

1835. D mannose 6 phosphate 1 6 phosphomutase (I3M17_Kbase.sbml_R_rxn01329_c0)
   D mannose 6 phosphate <=> D Mannose1 phosphate  (cytosol_0)
   Note: PROTEIN_ASSOCIATION:I3M17.fsa_assembly.RAST.CDS.2220

1836. GTP alpha D mannose 1 phosphate guanylyltransferase (I3M17_Kbase.sbml_R_rxn00641_c0)
   GTP + D Mannose1 phosphate => PPi + GDP mannose  (cytosol_0)
   Note: PROTEIN_ASSOCIATION:(I3M17.fsa_assembly.RAST.CDS.4853 or I3M17.fsa_assembly.RAST.CDS.564)

1837. GDP D mannose 1 phosphate guanylyltransferase (I3M17_Kbase.sbml_R_rxn00640_c0)
   GDP + D Mannose1 phosphate => GDP mannose + Phosphate  (cytosol_0)
   Note: PROTEIN_ASSOCIATION:(I3M17.fsa_assembly.RAST.CDS.4853 or I3M17.fsa_assembly.RAST.CDS.564)

1838. L lyxose aldose ketose isomerase (I3M17_Kbase.sbml_R_rxn01394_c0)
   L Lyxulose <=> L Lyxose  (cytosol_0)
   Note: PROTEIN_ASSOCIATION:I3M17.fsa_assembly.RAST.CDS.2456

1839. fatty acid CoA ligase octadecenoate (I3M17_Kbase.sbml_R_rxn09448_c0)
   CoA + ATP + octadecenoate => PPi + AMP + Octadecenoyl CoA  (cytosol_0)
   Note: PROTEIN_ASSOCIATION:I3M17.fsa_assembly.RAST.CDS.1961

1840. Fatty acid oxidation (I3M17_Kbase.sbml_R_rxn09467_c0)
   8 CoA + 8 NAD + 8 H2O + 7 O2 + Octadecenoyl CoA => 9 H plus + 9 Acetyl CoA + 8 NADH + 7 H2O2  (cytosol_0)
   Note: PROTEIN_ASSOCIATION:Unknown

1841. ATP UDP phosphotransferase (I3M17_Kbase.sbml_R_rxn00117_c0)
   UDP + ATP <=> ADP + UTP  (cytosol_0)
   Note: PROTEIN_ASSOCIATION:I3M17.fsa_assembly.RAST.CDS.2529

1842. Uridine triphosphate pyrophosphohydrolase (I3M17_Kbase.sbml_R_rxn00463_c0)
   H2O + UTP => PPi + 2 H plus + UMP  (cytosol_0)
   Note: PROTEIN_ASSOCIATION:I3M17.fsa_assembly.RAST.CDS.2218

1843. UTP ammonia ligase ADP forming (I3M17_Kbase.sbml_R_rxn00410_c0)
   ATP + NH3 + UTP => 2 H plus + ADP + Phosphate + CTP  (cytosol_0)
   Note: PROTEIN_ASSOCIATION:I3M17.fsa_assembly.RAST.CDS.465

1844. acyl coenzyme A ligase (I3M17_Kbase.sbml_R_rxn05736_c0)
   CoA + ATP + Myristic acid => PPi + H plus + AMP + Myristoyl CoA  (cytosol_0)
   Note: PROTEIN_ASSOCIATION:I3M17.fsa_assembly.RAST.CDS.1961

1845. 4 phosphonooxythreonine NAD oxidoreductase (I3M17_Kbase.sbml_R_rxn11663_c0)
   NAD + 4 Phosphonooxy threonine => NADH + CO2 + 3 Amino 2 oxopropyl phosphate  (cytosol_0)
   Note: PROTEIN_ASSOCIATION:I3M17.fsa_assembly.RAST.CDS.2134

1846. RXN0 5306c (I3M17_Kbase.sbml_R_rxn26307_c0)
   alpha L Rhamnose <=> beta L Rhamnose  (cytosol_0)
   Note: PROTEIN_ASSOCIATION:I3M17.fsa_assembly.RAST.CDS.4409

1847. adenylyltransferase and sulfurtransferase MOCS3 (I3M17_Kbase.sbml_R_rxn21729_c0)
   PPi + Carboxyadenylated MPT synthases => ATP + MPT Synthases  (cytosol_0)
   Note: PROTEIN_ASSOCIATION:I3M17.fsa_assembly.RAST.CDS.4572

1848. RXN 8243c (I3M17_Kbase.sbml_R_rxn24718_c0)
   H2O2 + 2 Oxo 6 aminocaproate => CO2 + H2O + 5 Aminopentanoate  (cytosol_0)
   Note: PROTEIN_ASSOCIATION:Unknown

1849. ATP ThiS adenylyltransferase (I3M17_Kbase.sbml_R_rxn25839_c0)
   PPi + Adenylated ThiS Proteins => ATP + Thi S  (cytosol_0)
   Note: PROTEIN_ASSOCIATION:I3M17.fsa_assembly.RAST.CDS.1847

1850. rxn42177 (I3M17_Kbase.sbml_R_rxn42177_c0)
   H2O + Cyanophycin <=> L Asp4 L Arg  (cytosol_0)
   Note: PROTEIN_ASSOCIATION:I3M17.fsa_assembly.RAST.CDS.876

1851. enterobactin FeIII binding spontaneous (I3M17_Kbase.sbml_R_rxn08502_e0)
   fe3 + Enterobactin => Fe enterochlin  (extracellular space)
   Note: PROTEIN_ASSOCIATION:Unknown

1852. D glycero beta D manno heptose 7 phosphate aldose ketose isomerase (I3M17_Kbase.sbml_R_rxn03917_c0)
   Sedoheptulose7 phosphate => D Glycero D manno heptose7 phosphate  (cytosol_0)
   Note: PROTEIN_ASSOCIATION:Unknown

1853. ATP D glycero beta D manno heptose 7 phosphate 1 phosphotransferase (I3M17_Kbase.sbml_R_rxn03918_c0)
   ATP + D Glycero D manno heptose7 phosphate => H plus + ADP + D Glycero D manno heptose1 7 bisphosphate  (cytosol_0)
   Note: PROTEIN_ASSOCIATION:Unknown

1854. D glycero beta D manno heptose 1 7 bisphosphate 7 phosphohydrolase (I3M17_Kbase.sbml_R_rxn03919_c0)
   H2O + D Glycero D manno heptose1 7 bisphosphate => Phosphate + D Glycero D manno heptose1 phosphate  (cytosol_0)
   Note: PROTEIN_ASSOCIATION:Unknown

1855. ATP D glycero beta D manno heptose 1 phosphate adenylyltransferase (I3M17_Kbase.sbml_R_rxn03916_c0)
   ATP + D Glycero D manno heptose1 phosphate => PPi + ADP D glycero D manno heptose  (cytosol_0)
   Note: PROTEIN_ASSOCIATION:Unknown

1856. ADP D glycero D manno heptose 6 epimerase (I3M17_Kbase.sbml_R_rxn03511_c0)
   ADP D glycero D manno heptose => ADP L glycero D manno heptose  (cytosol_0)
   Note: PROTEIN_ASSOCIATION:Unknown

1857. alpha D Glucose 1 phosphate 1 6 phosphomutase (I3M17_Kbase.sbml_R_rxn00704_c0)
   D glucose 6 phosphate => Glucose 1 phosphate  (cytosol_0)
   Note: PROTEIN_ASSOCIATION:Unknown

1858. trehalose 6 phosphate phosphate b D glucosyltransferase (I3M17_Kbase.sbml_R_rxn04020_c0)
   beta D Glucose 1 phosphate + D glucose 6 phosphate => Phosphate + Trehalose 6 phosphate  (cytosol_0)
   Note: PROTEIN_ASSOCIATION:Unknown

1859. diacylglycerol kinase n C18 0 (I3M17_Kbase.sbml_R_rxn08299_c0)
   ATP + 1 2 Diacyl sn glycerol dioctadecanoyl => ADP + 1 2 dioctadecanoyl sn glycerol 3 phosphate  (cytosol_0)
   Note: PROTEIN_ASSOCIATION:Unknown

1860. ATP pyridoxal 5 phosphotransferase (I3M17_Kbase.sbml_R_rxn00124_c0)
   ATP + Pyridoxal => H plus + ADP + Pyridoxal phosphate  (cytosol_0)
   Note: PROTEIN_ASSOCIATION:Unknown

1861. ATP thiamine diphosphotransferase (I3M17_Kbase.sbml_R_rxn00440_c0)
   ATP + Thiamin => H plus + TPP + AMP  (cytosol_0)
   Note: PROTEIN_ASSOCIATION:Unknown

1862. ATP 3 phospho D glycerate 1 phosphotransferase (B2R09_Kbase.sbml_R_rxn01100_c0)
   ATP + 3 Phosphoglycerate <=> ADP + 1 3 Bisphospho D glycerate  (cytosol_0)
   Note: PROTEIN_ASSOCIATION:B2R09.fsa_assembly.RAST.CDS.1818

1863. 2 Phospho D glycerate 2 3 phosphomutase (B2R09_Kbase.sbml_R_rxn01106_c0)
   2 Phospho D glycerate <=> 3 Phosphoglycerate  (cytosol_0)
   Note: PROTEIN_ASSOCIATION:B2R09.fsa_assembly.RAST.CDS.1369

1864. 6 Phospho D glucono 1 5 lactone lactonohydrolase (B2R09_Kbase.sbml_R_rxn01476_c0)
   H2O + 6 phospho D glucono 1 5 lactone => H plus + 6 Phospho D gluconate  (cytosol_0)
   Note: PROTEIN_ASSOCIATION:B2R09.fsa_assembly.RAST.CDS.3172

1865. 6 phospho D gluconate NADP plus 2 oxidoreductase decarboxylating (B2R09_Kbase.sbml_R_rxn01115_c0)
   NADP + 6 Phospho D gluconate => CO2 + NADPH + D Ribulose5 phosphate  (cytosol_0)
   Note: PROTEIN_ASSOCIATION:(B2R09.fsa_assembly.RAST.CDS.612 or B2R09.fsa_assembly.RAST.CDS.612)

1866. RXN 3341c (B2R09_Kbase.sbml_R_rxn11040_c0)
   NAD + 6 Phospho D gluconate => NADH + CO2 + D Ribulose5 phosphate  (cytosol_0)
   Note: PROTEIN_ASSOCIATION:B2R09.fsa_assembly.RAST.CDS.612

1867. D glucose 6 phosphate NADP plus 1 oxidoreductase (B2R09_Kbase.sbml_R_rxn00604_c0)
   NADP + D glucose 6 phosphate => H plus + NADPH + 6 phospho D glucono 1 5 lactone  (cytosol_0)
   Note: PROTEIN_ASSOCIATION:B2R09.fsa_assembly.RAST.CDS.3171

1868. porphobilinogen 4 2 carboxyethyl 3 carboxymethylpyrrol 2 ylmethyltransferase hydrolysing (B2R09_Kbase.sbml_R_rxn00060_c0)
   H2O + 4 Porphobilinogen => 4 NH3 + Hydroxymethylbilane  (cytosol_0)
   Note: PROTEIN_ASSOCIATION:B2R09.fsa_assembly.RAST.CDS.651

1869. Hydroxymethylbilane hydro lyasecyclizing (B2R09_Kbase.sbml_R_rxn02264_c0)
   Hydroxymethylbilane <=> H2O + UroporphyrinogenIII  (cytosol_0)
   Note: PROTEIN_ASSOCIATION:B2R09.fsa_assembly.RAST.CDS.1835

1870. 2 Amino 4 hydroxy 6 erythro 1 2 3 trihydroxypropyl dihydropteridine triphosphate hydrolase (B2R09_Kbase.sbml_R_rxn03174_c0)
   2 5 Diamino 6 5 triphosphoryl 3 4 trihydroxy 2 oxopentyl amino 4 oxopyrimidine => H2O + 7 8 Dihydroneopterin 3 triphosphate  (cytosol_0)
   Note: PROTEIN_ASSOCIATION:B2R09.fsa_assembly.RAST.CDS.1827

1871. 2 Deoxyguanosine 5 monophosphate phosphohydrolase (B2R09_Kbase.sbml_R_rxn01445_c0)
   H2O + dGMP => Phosphate + Deoxyguanosine  (cytosol_0)
   Note: PROTEIN_ASSOCIATION:(B2R09.fsa_assembly.RAST.CDS.3297 or (B2R09.fsa_assembly.RAST.CDS.2907 or B2R09.fsa_assembly.RAST.CDS.3455))

1872. lactate oxidation (B2R09_Kbase.sbml_R_rxn08792_c0)
   Ubiquinone 8 + L Lactate => Ubiquinol 8 + Pyruvate  (cytosol_0)
   Note: PROTEIN_ASSOCIATION:(B2R09.fsa_assembly.RAST.CDS.2011 or B2R09.fsa_assembly.RAST.CDS.2391 or B2R09.fsa_assembly.RAST.CDS.3083)

1873. 1 5 phospho D ribosyl AMP 1 6 hydrolase (B2R09_Kbase.sbml_R_rxn02835_c0)
   H2O + Phosphoribosyl AMP <=> phosphoribosylformiminoaicar phosphate  (cytosol_0)
   Note: PROTEIN_ASSOCIATION:B2R09.fsa_assembly.RAST.CDS.3459

1874. 2 5 Diaminopyrimidine nucleoside triphosphate mutase (B2R09_Kbase.sbml_R_rxn03421_c0)
   2 5 Diaminopyrimidine nucleoside triphosphate <=> 2 5 Diamino 6 5 triphosphoryl 3 4 trihydroxy 2 oxopentyl amino 4 oxopyrimidine  (cytosol_0)
   Note: PROTEIN_ASSOCIATION:B2R09.fsa_assembly.RAST.CDS.1827

1875. hydroxypyruvate aldose ketose isomerase (B2R09_Kbase.sbml_R_rxn01015_c0)
   Hydroxypyruvate <=> Tartronate semialdehyde  (cytosol_0)
   Note: PROTEIN_ASSOCIATION:B2R09.fsa_assembly.RAST.CDS.2106

1876. 5 Formyltetrahydrofolate cyclo ligase ADP forming (B2R09_Kbase.sbml_R_rxn01653_c0)
   ATP + 5 Formyltetrahydrofolate => ADP + Phosphate + 5 10 Methenyltetrahydrofolate  (cytosol_0)
   Note: PROTEIN_ASSOCIATION:(B2R09.fsa_assembly.RAST.CDS.2976 or B2R09.fsa_assembly.RAST.CDS.1303)

1877. L histidinal NAD plus oxidoreductase (B2R09_Kbase.sbml_R_rxn00863_c0)
   NAD + H2O + L Histidinal => 2 H plus + NADH + L Histidine  (cytosol_0)
   Note: PROTEIN_ASSOCIATION:B2R09.fsa_assembly.RAST.CDS.1396

1878. ATP R glycerate 2 phosphotransferase (B2R09_Kbase.sbml_R_rxn08647_c0)
   ATP + Glycerate => H plus + ADP + 2 Phospho D glycerate  (cytosol_0)
   Note: PROTEIN_ASSOCIATION:B2R09.fsa_assembly.RAST.CDS.849

1879. hydrogenobyrinic acid a c diamide cobalt cobalt ligase ADP forming (B2R09_Kbase.sbml_R_rxn03542_c0)
   ATP + H2O + Hydrogenobyrinate diamide + Co2 plus => 2 H plus + ADP + Phosphate + CobIIyrinate diamide  (cytosol_0)
   Note: PROTEIN_ASSOCIATION:(B2R09.fsa_assembly.RAST.CDS.2939 or B2R09.fsa_assembly.RAST.CDS.2937 or B2R09.fsa_assembly.RAST.CDS.2255)

1880. Palmitate CoA ligase AMP forming (B2R09_Kbase.sbml_R_rxn00947_c0)
   ATP + CoA + Palmitate => PPi + H plus + AMP + Palmitoyl CoA  (cytosol_0)
   Note: PROTEIN_ASSOCIATION:(B2R09.fsa_assembly.RAST.CDS.966 or B2R09.fsa_assembly.RAST.CDS.725 or B2R09.fsa_assembly.RAST.CDS.1961 or B2R09.fsa_assembly.RAST.CDS.802 or B2R09.fsa_assembly.RAST.CDS.1749)

1881. Phosphoribosyl ATP pyrophosphohydrolase (B2R09_Kbase.sbml_R_rxn02834_c0)
   H2O + Phosphoribosyl ATP => PPi + 2 H plus + Phosphoribosyl AMP  (cytosol_0)
   Note: PROTEIN_ASSOCIATION:B2R09.fsa_assembly.RAST.CDS.2207

1882. O acetyl L homoserine hydrogen sulfide S 3 amino 3 carboxypropyltransferase (B2R09_Kbase.sbml_R_rxn00952_c0)
   H2S + O Acetyl L homoserine => Acetate + Homocysteine  (cytosol_0)
   Note: PROTEIN_ASSOCIATION:(B2R09.fsa_assembly.RAST.CDS.999 or B2R09.fsa_assembly.RAST.CDS.2611 or B2R09.fsa_assembly.RAST.CDS.2205)

1883. D erythro 1 Imidazol 4 ylglycerol 3 phosphate hydro lyase (B2R09_Kbase.sbml_R_rxn02473_c0)
   D erythro imidazol glycerol phosphate => H2O + imidazole acetol phosphate  (cytosol_0)
   Note: PROTEIN_ASSOCIATION:B2R09.fsa_assembly.RAST.CDS.2214

1884. 2 Deoxyuridine 5 monophosphate phosphohydrolase (B2R09_Kbase.sbml_R_rxn01521_c0)
   H2O + dUMP => Phosphate + Deoxyuridine  (cytosol_0)
   Note: PROTEIN_ASSOCIATION:(B2R09.fsa_assembly.RAST.CDS.3297 or B2R09.fsa_assembly.RAST.CDS.3297 or (B2R09.fsa_assembly.RAST.CDS.2907 or B2R09.fsa_assembly.RAST.CDS.3455))

1885. Pyridoxine 5 phosphate oxygen oxidoreductase (B2R09_Kbase.sbml_R_rxn00209_c0)
   Pyridoxine phosphate + O2 => Pyridoxal phosphate + H2O2  (cytosol_0)
   Note: PROTEIN_ASSOCIATION:(B2R09.fsa_assembly.RAST.CDS.3513 or B2R09.fsa_assembly.RAST.CDS.2573)

1886. D Glyceraldehyde NAD plus oxidoreductase (B2R09_Kbase.sbml_R_rxn01286_c0)
   NAD + H2O + D Glyceraldehyde => 2 H plus + NADH + Glycerate  (cytosol_0)
   Note: PROTEIN_ASSOCIATION:(B2R09.fsa_assembly.RAST.CDS.1737 or B2R09.fsa_assembly.RAST.CDS.2734 or B2R09.fsa_assembly.RAST.CDS.3051 or B2R09.fsa_assembly.RAST.CDS.2250 or B2R09.fsa_assembly.RAST.CDS.697 or B2R09.fsa_assembly.RAST.CDS.1589 or B2R09.fsa_assembly.RAST.CDS.2884 or B2R09.fsa_assembly.RAST.CDS.2121 or B2R09.fsa_assembly.RAST.CDS.1657 or B2R09.fsa_assembly.RAST.CDS.574)

1887. acyl coenzyme A ligase (B2R09_Kbase.sbml_R_rxn05736_c0)
   ATP + CoA + Myristic acid => PPi + H plus + AMP + Myristoyl CoA  (cytosol_0)
   Note: PROTEIN_ASSOCIATION:(B2R09.fsa_assembly.RAST.CDS.966 or B2R09.fsa_assembly.RAST.CDS.1961 or B2R09.fsa_assembly.RAST.CDS.725 or B2R09.fsa_assembly.RAST.CDS.802 or B2R09.fsa_assembly.RAST.CDS.1749)

1888. R04989 (B2R09_Kbase.sbml_R_rxn03396_c0)
   NADPH + O2 + 2 Octaprenyl 6 methoxyphenol => H plus + H2O + NADP + 2 Octaprenyl 6 methoxy 1 4 benzoquinone  (cytosol_0)
   Note: PROTEIN_ASSOCIATION:(B2R09.fsa_assembly.RAST.CDS.267 or B2R09.fsa_assembly.RAST.CDS.312)

1889. heptosyltransferase III LPS core synthesis (B2R09_Kbase.sbml_R_rxn08712_c0)
   ADP L glycero D manno heptose + phospho heptosyl heptosyl kdo2 lipidA => ADP + heptosyl phospho heptosyl heptosyl kdo2 lipidA  (cytosol_0)
   Note: PROTEIN_ASSOCIATION:Unknown

1890. LPS heptose kinase II LPS core synthesis (B2R09_Kbase.sbml_R_rxn08709_c0)
   ATP + heptosyl phospho heptosyl heptosyl kdo2 lipidA => H plus + ADP + phospho heptosyl phospho heptosyl heptosyl kdo2 lipidA  (cytosol_0)
   Note: PROTEIN_ASSOCIATION:Unknown

1891. 3 deoxy D manno octulosonic acid transferase III LPS core biosynthesis (B2R09_Kbase.sbml_R_rxn08954_c0)
   CMP KDO + phospho heptosyl phospho heptosyl heptosyl kdo2 lipidA => H plus + CMP + kdo phospho heptosyl phospho heptosyl heptosyl kdo2 lipidA  (cytosol_0)
   Note: PROTEIN_ASSOCIATION:Unknown

1892. R04594 (B2R09_Kbase.sbml_R_rxn03150_c0)
   H2O + alpha Ribazole 5 phosphate => Phosphate + alpha Ribazole  (cytosol_0)
   Note: PROTEIN_ASSOCIATION:Unknown

1893. alpha D Glucose 1 phosphate 1 6 phosphomutase (B2R09_Kbase.sbml_R_rxn00704_c0)
   D glucose 6 phosphate => Glucose 1 phosphate  (cytosol_0)
   Note: PROTEIN_ASSOCIATION:Unknown

1894. prephytoene diphosphate geranylgeranyl diphosphate geranylgeranyltransferase (I3M17_Kbase.sbml_R_rxn02945_c0)
   Prephytoene diphosphate => PPi + H plus + 15 cis Phytoene  (cytosol_0)
   Note: PROTEIN_ASSOCIATION:I3M17.fsa_assembly.RAST.CDS.4619

1895. prephytoene diphosphate geranylgeranyl diphosphate geranylgeranyltransferase (I3M17_Kbase.sbml_R_rxn05031_c0)
   Prephytoene diphosphate => PPi + H plus + Phytoene  (cytosol_0)
   Note: PROTEIN_ASSOCIATION:I3M17.fsa_assembly.RAST.CDS.4619

1896. 2 Amino 4 hydroxy 6 erythro 1 2 3 trihydroxypropyl dihydropteridine triphosphate hydrolase (I3M17_Kbase.sbml_R_rxn03174_c0)
   2 5 Diamino 6 5 triphosphoryl 3 4 trihydroxy 2 oxopentyl amino 4 oxopyrimidine => H2O + 7 8 Dihydroneopterin 3 triphosphate  (cytosol_0)
   Note: PROTEIN_ASSOCIATION:((I3M17.fsa_assembly.RAST.CDS.2104 or I3M17.fsa_assembly.RAST.CDS.2345) or I3M17.fsa_assembly.RAST.CDS.1624)

1897. Geranylgeranyl diphosphate geranylgeranyl diphosphate geranylgeranyltransferase (I3M17_Kbase.sbml_R_rxn01489_c0)
   2 Geranylgeranyl diphosphate => PPi + H plus + Prephytoene diphosphate  (cytosol_0)
   Note: PROTEIN_ASSOCIATION:I3M17.fsa_assembly.RAST.CDS.4619

1898. 2 5 Diaminopyrimidine nucleoside triphosphate mutase (I3M17_Kbase.sbml_R_rxn03421_c0)
   2 5 Diaminopyrimidine nucleoside triphosphate <=> 2 5 Diamino 6 5 triphosphoryl 3 4 trihydroxy 2 oxopentyl amino 4 oxopyrimidine  (cytosol_0)
   Note: PROTEIN_ASSOCIATION:((I3M17.fsa_assembly.RAST.CDS.2104 or I3M17.fsa_assembly.RAST.CDS.2345) or I3M17.fsa_assembly.RAST.CDS.3395)

1899. hydroxypyruvate aldose ketose isomerase (I3M17_Kbase.sbml_R_rxn01015_c0)
   Hydroxypyruvate <=> Tartronate semialdehyde  (cytosol_0)
   Note: PROTEIN_ASSOCIATION:(I3M17.fsa_assembly.RAST.CDS.3944 or I3M17.fsa_assembly.RAST.CDS.2473 or I3M17.fsa_assembly.RAST.CDS.583)

1900. Nicotinamide ribonucleotide phosphohydrolase (I3M17_Kbase.sbml_R_rxn01670_c0)
   H2O + Nicotinamide ribonucleotide => Phosphate + N Ribosylnicotinamide  (cytosol_0)
   Note: PROTEIN_ASSOCIATION:I3M17.fsa_assembly.RAST.CDS.1838

1901. ATP N ribosylnicotinamide 5 phosphotransferase (I3M17_Kbase.sbml_R_rxn01671_c0)
   ATP + N Ribosylnicotinamide => H plus + ADP + Nicotinamide ribonucleotide  (cytosol_0)
   Note: PROTEIN_ASSOCIATION:I3M17.fsa_assembly.RAST.CDS.2432

1902. ATP nicotinamide nucleotide adenylyltransferase (I3M17_Kbase.sbml_R_rxn00105_c0)
   ATP + Nicotinamide ribonucleotide => PPi + NAD  (cytosol_0)
   Note: PROTEIN_ASSOCIATION:I3M17.fsa_assembly.RAST.CDS.2984

1903. 3 Hydroxyanthranilate oxygen 3 4 oxidoreductase decyclizing (I3M17_Kbase.sbml_R_rxn01927_c0)
   3 Hydroxyanthranilate + O2 => H plus + 2 Amino 3 carboxymuconate semialdehyde  (cytosol_0)
   Note: PROTEIN_ASSOCIATION:I3M17.fsa_assembly.RAST.CDS.2543

1904. R04293 (I3M17_Kbase.sbml_R_rxn02989_c0)
   2 Amino 3 carboxymuconate semialdehyde => H2O + Quinolinate  (cytosol_0)
   Note: PROTEIN_ASSOCIATION:Unknown

1905. L histidinal NAD plus oxidoreductase (I3M17_Kbase.sbml_R_rxn00863_c0)
   NAD + H2O + L Histidinal => 2 H plus + NADH + L Histidine  (cytosol_0)
   Note: PROTEIN_ASSOCIATION:I3M17.fsa_assembly.RAST.CDS.1406

1906. Nicotinamide amidohydrolase (I3M17_Kbase.sbml_R_rxn00938_c0)
   H2O + Nicotinamide => NH3 + Niacin  (cytosol_0)
   Note: PROTEIN_ASSOCIATION:I3M17.fsa_assembly.RAST.CDS.1144

1907. ATP deoxyadenosine 5 phosphotransferase (I3M17_Kbase.sbml_R_rxn01508_c0)
   ATP + Deoxyadenosine => H plus + ADP + dAMP  (cytosol_0)
   Note: PROTEIN_ASSOCIATION:(I3M17.fsa_assembly.RAST.CDS.487 and I3M17.fsa_assembly.RAST.CDS.487)

1908. 2 Deoxyadenosine 5 monophosphate phosphohydrolase (I3M17_Kbase.sbml_R_rxn01507_c0)
   H2O + dAMP => Phosphate + Deoxyadenosine  (cytosol_0)
   Note: PROTEIN_ASSOCIATION:(I3M17.fsa_assembly.RAST.CDS.1838 or (I3M17.fsa_assembly.RAST.CDS.2837 or I3M17.fsa_assembly.RAST.CDS.4344))

1909. Acetoacetate CoA ligase AMP forming (I3M17_Kbase.sbml_R_rxn00988_c0)
   CoA + ATP + Acetoacetate => PPi + H plus + AMP + Acetoacetyl CoA  (cytosol_0)
   Note: PROTEIN_ASSOCIATION:I3M17.fsa_assembly.RAST.CDS.1961

1910. ATP pantothenate 4 phosphotransferase (I3M17_Kbase.sbml_R_rxn12510_c0)
   ATP + PAN => H plus + ADP + 4 phosphopantothenate  (cytosol_0)
   Note: PROTEIN_ASSOCIATION:(I3M17.fsa_assembly.RAST.CDS.2499 or I3M17.fsa_assembly.RAST.CDS.2251)

1911. DLACTDEHYDROGFAD RXNcmetaexpCPD 9956 (I3M17_Kbase.sbml_R_rxn08783_c0)
   Ubiquinone 8 + D Lactate => Ubiquinol 8 + Pyruvate  (cytosol_0)
   Note: PROTEIN_ASSOCIATION:I3M17.fsa_assembly.RAST.CDS.2653

1912. 10 Formyltetrahydrofolate amidohydrolase (I3M17_Kbase.sbml_R_rxn00691_c0)
   H2O + 10 Formyltetrahydrofolate => H plus + Formate + Tetrahydrofolate  (cytosol_0)
   Note: PROTEIN_ASSOCIATION:I3M17.fsa_assembly.RAST.CDS.2227

1913. UDP N acetylmuramoyl L alanyl D glutamyl L lysine alanyl D alanine (I3M17_Kbase.sbml_R_rxn03141_c0)
   ATP + Ala + UDP N acetylmuramoyl L alanyl gamma D glutamyl L lysine => H plus + ADP + Phosphate + UDPMurAcoyl L Ala D gamma Glu L Lys D Ala D Ala  (cytosol_0)
   Note: PROTEIN_ASSOCIATION:(I3M17.fsa_assembly.RAST.CDS.5288 or I3M17.fsa_assembly.RAST.CDS.2561)

1914. 2 4 63 5 Pentahydroxycyclohexanone hydro lyase (I3M17_Kbase.sbml_R_rxn02007_c0)
   2 Inosose => H2O + DKDI  (cytosol_0)
   Note: PROTEIN_ASSOCIATION:I3M17.fsa_assembly.RAST.CDS.1897

1915. acyl coenzyme A ligase (I3M17_Kbase.sbml_R_rxn09449_c0)
   CoA + ATP + ocdca => PPi + H plus + AMP + strcoa  (cytosol_0)
   Note: PROTEIN_ASSOCIATION:I3M17.fsa_assembly.RAST.CDS.1961

1916. D erythro 1 Imidazol 4 ylglycerol 3 phosphate hydro lyase (I3M17_Kbase.sbml_R_rxn02473_c0)
   D erythro imidazol glycerol phosphate => H2O + imidazole acetol phosphate  (cytosol_0)
   Note: PROTEIN_ASSOCIATION:I3M17.fsa_assembly.RAST.CDS.1404

1917. Pyridoxine 5 phosphate oxygen oxidoreductase (I3M17_Kbase.sbml_R_rxn00209_c0)
   Pyridoxine phosphate + O2 => Pyridoxal phosphate + H2O2  (cytosol_0)
   Note: PROTEIN_ASSOCIATION:(I3M17.fsa_assembly.RAST.CDS.2425 or I3M17.fsa_assembly.RAST.CDS.1583)

1918. 3 deoxy D manno octulosonic acid transferase III LPS core biosynthesis (I3M17_Kbase.sbml_R_rxn08954_c0)
   CMP KDO + phospho heptosyl phospho heptosyl heptosyl kdo2 lipidA => H plus + CMP + kdo phospho heptosyl phospho heptosyl heptosyl kdo2 lipidA  (cytosol_0)
   Note: PROTEIN_ASSOCIATION:Unknown

1919. LPS heptose kinase II LPS core synthesis (I3M17_Kbase.sbml_R_rxn08709_c0)
   ATP + heptosyl phospho heptosyl heptosyl kdo2 lipidA => H plus + ADP + phospho heptosyl phospho heptosyl heptosyl kdo2 lipidA  (cytosol_0)
   Note: PROTEIN_ASSOCIATION:Unknown

1920. CoA apo acyl carrier protein pantetheinephosphotransferase (I3M17_Kbase.sbml_R_rxn06023_c0)
   CoA + apo ACP => ACP + Adenosine 3 5 bisphosphate  (cytosol_0)
   Note: PROTEIN_ASSOCIATION:Unknown

1921. heptosyltransferase III LPS core synthesis (I3M17_Kbase.sbml_R_rxn08712_c0)
   ADP L glycero D manno heptose + phospho heptosyl heptosyl kdo2 lipidA => ADP + heptosyl phospho heptosyl heptosyl kdo2 lipidA  (cytosol_0)
   Note: PROTEIN_ASSOCIATION:Unknown